Inorganic Ion Transport and Metabolism in Methylomonas koyamae
Subsystem of ModelSeed_model_Methylomonas_koyamae (xinlia/BuildGEM), a genome-scale metabolic model of Methylomonas koyamae. It holds 7 reactions and 16 genes.
The model file names no subsystems; reactions are grouped by the subsystem or pathway that their identifiers have in BiGG, VMH, KEGG or MetaCyc, so a group may be only a fragment of its pathway.

1. Copper-transporting ATPase (rxn05528_c0), EC 3.6.3.4, 3.6.3.-
   H2O [cytosol] + ATP [cytosol] + Cu2+ [cytosol] -> ADP [cytosol] + Phosphate [cytosol] + Cu2+ [extracellular space] + H+ [cytosol]
   Genes: MKFW12EY_RS14780 and MKFW12EY_RS22385 and MKFW12EY_RS17335 and MKFW12EY_RS07880 and MKFW12EY_RS16360 and MKFW12EY_RS09900

2. Proton sodium antiport (rxn05209_c0)
   H+ [cytosol] + Na+ [extracellular space] <-> H+ [extracellular space] + Na+ [cytosol]
   Genes: MKFW12EY_RS19985 or MKFW12EY_RS19985

3. Cadmium-translocating P-type ATPase (rxn05516_c0), EC 3.6.3.3, 3.6.3.46
   H2O [cytosol] + ATP [cytosol] + Cd2+ [cytosol] -> ADP [cytosol] + Phosphate [cytosol] + H+ [cytosol] + Cd2+ [extracellular space]
   Genes: MKFW12EY_RS14780 and MKFW12EY_RS22385 and MKFW12EY_RS17335 and MKFW12EY_RS07880 and MKFW12EY_RS16360 and MKFW12EY_RS09900

4. K(+)-importing ATPase (rxn10168_c0), EC 3.6.3.10, 3.6.3.12
   H2O [cytosol] + ATP [cytosol] + K+ [extracellular space] -> ADP [cytosol] + Phosphate [cytosol] + H+ [cytosol] + K+ [cytosol]
   Genes: MKFW12EY_RS04425 or MKFW12EY_RS04430 or MKFW12EY_RS04420

5. Inorganic phosphate transporter (rxn05312_c0), EC 2.A.20.-.-
   Phosphate [cytosol] + H+ [cytosol] -> Phosphate [extracellular space] + H+ [extracellular space]
   Genes: MKFW12EY_RS17805

6. sulfate-transporting ATPase (rxn05153_c0), EC 3.6.3.25
   H2O [cytosol] + ATP [cytosol] + Sulfate [extracellular space] -> ADP [cytosol] + Phosphate [cytosol] + Sulfate [cytosol] + H+ [cytosol]
   Genes: MKFW12EY_RS08355 or (MKFW12EY_RS10450 and MKFW12EY_RS10460 and MKFW12EY_RS10445 and MKFW12EY_RS10455)

7. Mercury (Hg+2) ABC transporter (rxn10343_c0)
   H2O [cytosol] + ATP [cytosol] + Hg2+ [cytosol] -> ADP [cytosol] + Phosphate [cytosol] + H+ [cytosol] + Hg2+ [extracellular space]
   Genes: MKFW12EY_RS14780 and MKFW12EY_RS22385 and MKFW12EY_RS17335 and MKFW12EY_RS07880 and MKFW12EY_RS16360 and MKFW12EY_RS09900

Genes: MKFW12EY_RS14780, MKFW12EY_RS22385, MKFW12EY_RS17335, MKFW12EY_RS07880, MKFW12EY_RS16360, MKFW12EY_RS09900, MKFW12EY_RS19985, MKFW12EY_RS04425, MKFW12EY_RS04430, MKFW12EY_RS04420, MKFW12EY_RS17805, MKFW12EY_RS08355, MKFW12EY_RS10450, MKFW12EY_RS10460, MKFW12EY_RS10445, MKFW12EY_RS10455